One subsystem of ELEG2014-04.16 (LewisLabUCSD/celegans_reconciliation), a genome-scale metabolic model of an organism or community that the file does not name: 8 reactions and 2 genes.

- ATP + pyridoxine -> proton + ADP + pyridoxine-5-phosphate in the mitochondrion. PNKIN_RXN_m (EC 2.7.1.-), encoded by F57C9.1.
- oxygen + pyridoxine-5-phosphate -> hydrogen peroxide + pyridoxal 5-phosphate in the mitochondrion. pyridoxal 5′-phosphate synthase (EC 1.4.3.5), encoded by F57B9.1.
- ATP + pyridoxine -> proton + ADP + pyridoxine-5-phosphate in the cytosol. PNKIN_RXN_c (EC 2.7.1.-), encoded by F57C9.1.
- ATP + pyridoxal -> proton + ADP + pyridoxal 5-phosphate in the mitochondrion. pyridoxal kinase (EC 2.7.1.35), encoded by F57C9.1.
- ATP + pyridoxal -> proton + ADP + pyridoxal 5-phosphate in the cytosol. pyridoxal kinase (EC 2.7.1.35), encoded by F57C9.1.
- ATP + pyridoxamine -> proton + ADP + pyridoxamine 5-phosphate in the cytosol. PYRAMKIN_RXN_c (EC 2.7.1.35), encoded by F57C9.1.
- ATP + pyridoxamine -> proton + ADP + pyridoxamine 5-phosphate in the mitochondrion. PYRAMKIN_RXN_m (EC 2.7.1.35), encoded by F57C9.1.
- oxygen + H2O + pyridoxamine 5-phosphate -> proton + ammonia + hydrogen peroxide + pyridoxal 5-phosphate in the mitochondrion. pyridoxal 5′-phosphate synthase (EC 1.4.3.5), encoded by F57B9.1.

Subsystem: Vitamin B6 metabolism